Histidine Metabolism in an organism or community that the file does not name
Subsystem of iE2348C_1286 (pascalaldo/bigg_models_data), a genome-scale metabolic model of an organism or community that the file does not name. It holds 10 reactions and 9 genes.

1. phosphoribosylpyrophosphate synthetase (PRPPS), EC 2.7.6.1
   alpha-D-Ribose 5-phosphate + ATP <-> H+ + AMP + 5-Phospho-alpha-D-ribose 1-diphosphate  (cytosol)
   Genes: E2348C_1330

2. ATP phosphoribosyltransferase (ATPPRT), EC 2.4.2.17
   5-Phospho-alpha-D-ribose 1-diphosphate + ATP -> 1-(5-Phosphoribosyl)-ATP + Diphosphate  (cytosol)
   Genes: E2348C_2160

3. phosphoribosyl-ATP pyrophosphatase (PRATPP), EC 3.6.1.31
   H2O + 1-(5-Phosphoribosyl)-ATP -> Diphosphate + H+ + 1-(5-Phosphoribosyl)-AMP  (cytosol)
   Genes: E2348C_2167

4. phosphoribosyl-AMP cyclohydrolase (PRAMPC), EC 3.5.4.19
   H2O + 1-(5-Phosphoribosyl)-AMP -> 1-(5-Phosphoribosyl)-5-[(5-phosphoribosylamino)methylideneamino]imidazole-4-carboxamide  (cytosol)
   Genes: E2348C_2167

5. 1-(5-phosphoribosyl)-5-[(5-phosphoribosylamino)methylideneamino)imidazole-4-carboxamide isomerase (PRMICI), EC 5.3.1.16
   1-(5-Phosphoribosyl)-5-[(5-phosphoribosylamino)methylideneamino]imidazole-4-carboxamide <-> 5-[(5-phospho-1-deoxyribulos-1-ylamino)methylideneamino]-1-(5-phosphoribosyl)imidazole-4-carboxamide  (cytosol)
   Genes: E2348C_2165

6. Imidazole-glycerol-3-phosphate synthase (IG3PS), EC 2.4.2.-, 4.1.3.-, 4.3.2.
   5-[(5-phospho-1-deoxyribulos-1-ylamino)methylideneamino]-1-(5-phosphoribosyl)imidazole-4-carboxamide + L-Glutamine -> D-erythro-1-(Imidazol-4-yl)glycerol 3-phosphate + H+ + L-Glutamate + 5-Amino-1-(5-Phospho-D-ribosyl)imidazole-4-carboxamide  (cytosol)
   Genes: E2348C_2164 and E2348C_2166

7. imidazoleglycerol-phosphate dehydratase (IGPDH), EC 4.2.1.19
   D-erythro-1-(Imidazol-4-yl)glycerol 3-phosphate -> H2O + 3-(Imidazol-4-yl)-2-oxopropyl phosphate  (cytosol)
   Genes: E2348C_2163

8. histidinol-phosphate transaminase (HSTPT), EC 2.6.1.9
   L-Glutamate + 3-(Imidazol-4-yl)-2-oxopropyl phosphate -> 2-Oxoglutarate + L-Histidinol phosphate  (cytosol)
   Genes: E2348C_2162

9. histidinol-phosphatase (HISTP), EC 3.1.3.15
   H2O + L-Histidinol phosphate -> Phosphate + L-Histidinol  (cytosol)
   Genes: E2348C_2163

10. histidinol dehydrogenase (HISTD), EC 1.1.1.23
   H2O + L-Histidinol + 2 NAD+ -> 3 H+ + L-Histidine + 2 NADH  (cytosol)
   Genes: E2348C_2161